Lipoic acid metabolism in Streptococcus dysgalactiae subsp. equisimilis RE378
Subsystem of Path2Models BMID000000142368, a genome-scale metabolic model of Streptococcus dysgalactiae subsp. equisimilis RE378. It holds 2 reactions and 2 genes.
The model assigns no subsystems; reactions are grouped by the KEGG pathway of their KEGG reaction, so a group may be only a fragment of its pathway. Arrows are two-way because the pipeline did not curate directions.

1. R07771 (MNXR60509_i), EC 2.7.7.63
   AMP + a [lipoyl-carrier protein] N6-lipoyl-L-lysine <=> lipoyl-AMP(1-) + apoprotein  (intracellular)
   Genes: GGS_0993 or GGS_1127

2. ATP:lipoate adenylyltransferase (MNXR8719_i), EC 2.7.7.63
   H(+) + lipoate + ATP <=> diphosphate(3-) + lipoyl-AMP(1-)  (intracellular)
   Genes: GGS_0993 or GGS_1127